Latilactobacillus_curvatus_ELA214061_testmultiplegenomes (TheMEMOLab/SalmonMicrobialGenomeAtlas_SMGA): Thiamine metabolism
Organism: Latilactobacillus curvatus
6 reactions and 6 genes.
The model file names no subsystems; reactions are grouped by the subsystem or pathway that their identifiers have in BiGG, VMH, KEGG or MetaCyc, so a group may be only a fragment of its pathway.

1. ATP thiamine diphosphotransferase (R_rxn00440), EC 2.7.6.2
   ATP + Thiamin => H+ + Thiamine diphosphate + AMP  (cytosol)
   Genes: Latilactobacillus_curvatus_ELA214061__testmultiplegenomes.RAST.CDS.135

2. ATP 4 amino 5 hydroxymethyl 2 methylpyrimidine 5 phosphotransferase (R_rxn02484), EC 2.7.1.49
   ATP + 4-Amino-5-hydroxymethyl-2-methylpyrimidine => ADP + H+ + 4-Amino-2-methyl-5-phosphomethylpyrimidine  (cytosol)
   Genes: (Latilactobacillus_curvatus_ELA214061__testmultiplegenomes.RAST.CDS.555 or Latilactobacillus_curvatus_ELA214061__testmultiplegenomes.RAST.CDS.682 or Latilactobacillus_curvatus_ELA214061__testmultiplegenomes.RAST.CDS.1577) or (Latilactobacillus_curvatus_ELA214061__testmultiplegenomes.RAST.CDS.682 or Latilactobacillus_curvatus_ELA214061__testmultiplegenomes.RAST.CDS.1577)

3. ATP 4 amino 2 methyl 5 phosphomethylpyrimidine phosphotransferase (R_rxn03108), EC 2.7.4.7
   ATP + H+ + 4-Amino-2-methyl-5-phosphomethylpyrimidine => ADP + 2-Methyl-4-amino-5-hydroxymethylpyrimidine diphosphate  (cytosol)
   Genes: Latilactobacillus_curvatus_ELA214061__testmultiplegenomes.RAST.CDS.1577 or Latilactobacillus_curvatus_ELA214061__testmultiplegenomes.RAST.CDS.555 or Latilactobacillus_curvatus_ELA214061__testmultiplegenomes.RAST.CDS.682

4. 2 methyl 4 amino 5 hydroxymethylpyrimidine diphosphate 4 methyl 5 2 phosphoethyl thiazole 2 methyl 4 aminopyridine 5 methenyltransferase (R_rxn02305), EC 2.5.1.3
   4-Methyl-5-(2-phosphoethyl)-thiazole + 2-Methyl-4-amino-5-hydroxymethylpyrimidine diphosphate => Diphosphate + Thiamin monophosphate  (cytosol)
   Genes: Latilactobacillus_curvatus_ELA214061__testmultiplegenomes.RAST.CDS.1579

5. thiamine phosphate diphosphorylase (R_rxn23042), EC 2.5.1.3
   2 H+ + 2-Methyl-4-amino-5-hydroxymethylpyrimidine diphosphate + 2-(2-Carboxy-4-methylthiazol-5-yl)ethyl phosphate => Diphosphate + CO2 + Thiamin monophosphate  (cytosol)
   Genes: Latilactobacillus_curvatus_ELA214061__testmultiplegenomes.RAST.CDS.1579

6. ATP 4 methyl 5 2 hydroxyethyl thiazole 2 phosphotransferase (R_rxn03075), EC 2.7.1.50
   ATP + 4-Methyl-5-(2-hydroxyethyl)-thiazole => ADP + H+ + 4-Methyl-5-(2-phosphoethyl)-thiazole  (cytosol)
   Genes: Latilactobacillus_curvatus_ELA214061__testmultiplegenomes.RAST.CDS.1575